888060.3 (emmamglass/ProbioticsAndWomensHealth): Reactions with no subsystem
Organism: Centipeda periodontii DSM 2778
91 reactions and 122 genes.
Gene identifiers with a prefix, such as psf:PSE_3210, appear to be sequence matches in KEGG and can belong to other species.

- Base Q + tRNA guanine ⇌ tRNA queuine + Guanine in the cytosol. tRNA-guanine:queuine tRNA-ribosyltransferase (EC 2.4.2.29), encoded by psf:PSE_3210 or selt:BCS37_07125.
- UDP-N-acetylglucosamine + [Protein]-L-serine ⇌ UDP + [Protein]-3-O-(N-acetyl-D-glucosaminyl)-L-serine in the cytosol. UDP-N-acetyl-D-glucosamine:protein-O-beta-N-acetyl-D-glucosaminyl transferase (EC 2.4.1.255), encoded by selt:BCS37_09895 or selt:BCS37_11285 or selt:BCS37_03280 or geb:GM18_4175 or bfz:BAU07_15440 or maes:Ga0123461_0180 or gim:F1728_12740 or selt:BCS37_06060 or selt:BCS37_09890.
- kdo2-lipid a + Undecaprenyl phosphate alpha-L-Ara4N ⇌ alpha-Kdo-(2->4)-alpha-Kdo-(2->6)-[4-P-L-Ara4N]-lipid A + (2Z,6Z,10Z,14Z,18Z,22Z,26Z,30Z,34E,38E)-3,7,11,15,19,23,27,31,35,39,43-undecamethyltetratetraconta-2,6,10,14,18,22,26,30,34,38,42-undecaen-1-yl phosphate in the cytosol. 4-amino-4-deoxy-alpha-L-arabinopyranosyl ditrans,octacis-undecaprenyl phosphate:KDO2-lipid A 4-amino-4-deoxy-alpha-L-arabinopyranosyltransferase (EC 2.4.2.43), encoded by glo:Glov_3271.
- Lipid IV(A) + Undecaprenyl phosphate alpha-L-Ara4N ⇌ Lipid IIA + (2Z,6Z,10Z,14Z,18Z,22Z,26Z,30Z,34E,38E)-3,7,11,15,19,23,27,31,35,39,43-undecamethyltetratetraconta-2,6,10,14,18,22,26,30,34,38,42-undecaen-1-yl phosphate in the cytosol. Undecaprenyl Phosphate-Alpha-L-Ara4N Transferase (EC 2.4.2.43), encoded by glo:Glov_3271.
- kdo2-lipid iva + Undecaprenyl phosphate alpha-L-Ara4N ⇌ 4'-alpha-L-Ara4N-alpha-KDO-(2->4)-alpha-KDO-(2->6)-lipid IVA + (2Z,6Z,10Z,14Z,18Z,22Z,26Z,30Z,34E,38E)-3,7,11,15,19,23,27,31,35,39,43-undecamethyltetratetraconta-2,6,10,14,18,22,26,30,34,38,42-undecaen-1-yl phosphate in the cytosol. Undecaprenyl Phosphate-Alpha-L-Ara4N Transferase (EC 2.4.2.43), encoded by glo:Glov_3271.
- UDP-glucose + (2Z,6Z,10Z,14Z,18Z,22Z,26Z,30Z,34E,38E)-3,7,11,15,19,23,27,31,35,39,43-undecamethyltetratetraconta-2,6,10,14,18,22,26,30,34,38,42-undecaen-1-yl phosphate ⇌ alpha-D-Glucopyranosyl-diphospho-ditrans,octacis-undecaprenol + UMP in the cytosol. UDP-glucose:ditrans,octacis-undecaprenyl-phosphate glucose phosphotransferase (EC 2.7.8.31), encoded by btho:Btheta7330_02882.
- D-Fructose + ATP ⇌ D-fructose-6-phosphate + ADP + H+ in the cytosol. Fructokinase (EC 2.7.1.1, 2.7.1.4), encoded by selt:BCS37_02465 or selt:BCS37_09445.
- N-Acetylmuramoyl-Ala + H2O ⇌ N-Acetyl-D-muramoate + L-Alanine in the cytosol. N-Acetylmuramoyl-Ala amidohydrolase (EC 3.5.1.28), encoded by sri:SELR_04350 or pof:GS400_19725 or selo:AXE86_00325 or aar:Acear_1587 or bce:BC5234 or bsd:BLASA_5066 or cpo:COPRO5265_1143 or selt:BCS37_04495 or selt:BCS37_06265 or selt:BCS37_08390 or pmw:B2K_07785 or sgy:Sgly_0529 or cth:Cthe_0605.
- D-3-Amino-isobutanoate + Pyruvate ⇌ L-Alanine + (2S)-2-methyl-3-oxopropanoate in the cytosol. (R)-3-Amino-2-Methylpropionate--Pyruvate Aminotransferase (EC 2.6.1.40), encoded by selt:BCS37_03345.
- 0.5 L-Alanine + 0.25 L-Arginine + 0.5 L-Asparagine + 0.5 L-Aspartate + 0.05 L-Cysteine + 0.25 L-Glutamine + 0.5 L-Glutamate + 0.5 Glycine + 0.05 L-Histidine + 0.5 L-Isoleucine + 0.5 L-Leucine + 0.5 L-Lysine + 0.25 L-Methionine + 0.5 L-Phenylalanine + 0.25 L-Proline + 0.5 L-Serine + 0.5 L-Threonine + 0.05 L-Tryptophan + 0.25 L-Tyrosine + 0.5 L-Valine + H2O + 20 ATP → Protein biosynthesis + 20 ADP + 20 Phosphate in the cytosol. Protein biosynthesis, no gene assigned.
- 0.4 Protein biosynthesis + 0.15 RNA transcription + 0.05 DNA replication + 0.05 Lipid + 0.2 Cofactor Pool + 20 H2O + 20 ATP → Biomass + 20 ADP + 20 Phosphate in the cytosol. Biomass Reaction, no gene assigned.
- 2 Reducedferredoxin + 2 H+ ⇌ 2 Oxidizedferredoxin + H2 in the cytosol. (FeFe)-hydrogenase (EC 1.12.7.2, 1.12.99.-), encoded by cpo:COPRO5265_0933 or atm:ANT_22050 or barc:AOA65_1904.
- CO2 + H+ + Succinyl-CoA + Reducedferredoxin ⇌ CoA + 2-Oxoglutarate + Oxidizedferredoxin in the cytosol. 2-oxoglutarate synthase (EC 1.2.7.3), encoded by selt:BCS37_01175 or selt:BCS37_01190 or sele:ADJ74_05125 or selt:BCS37_01185.
- 40 H2O + 40 ATP + N2 + 12 Reduced-ferredoxins ⇌ 40 ADP + 40 Phosphate + 2 NH3 + 26 H+ + 3 H2 + 12 Oxidized-ferredoxins in the cytosol. rxn41598_c (EC 1.18.6.2), no gene assigned.
- Adenosine 3-5-bisphosphate + H2O → AMP + Phosphate in the cytosol. 3'(2'),5'-BISPHOSPHATE-NUCLEOTIDASE-RXN (EC 3.1.3.7), encoded by sele:ADJ74_01850 or kst:KSMBR1_2007 or swo:Swol_0902 or dat:HRM2_10850 or selt:BCS37_03805.
- 2 S-Adenosyl-L-methionine + Cobalt-precorrin 6B ⇌ Cobalt-precorrin 8 + CO2 + 2 S-Adenosyl-homocysteine + H+ in the cytosol. precorrin-6Y C5,15-methyltransferase (decarboxylating) (EC 2.1.1.132), encoded by mfo:Metfor_1479 or selt:BCS37_04935 or selt:BCS37_04930.
- 2 GTP ⇌ cdiGMP + 2 PPi + 2 H+ in the cytosol. Pled (EC 2.7.7.65), encoded by blag:BLTE_12920 or dar:Daro_1203 or drs:DEHRE_09560 or pprf:DPRO_1663 or hyo:NNO_1164 or azz:DEW08_19450 or stha:NCTC11429_05170 or bsto:C0V70_14585 or afl:Aflv_1936 or bsed:DN745_08300 or mmh:Mmah_1021 or abas:ACPOL_1579 or pseg:D3H65_14115 or lsd:EMK97_18055 or psuu:Psuf_074940 or sele:ADJ74_01865 or dao:Desac_1272.
- H2O + cdiGMP ⇌ 5'-Phosphoguanylyl(3'->5')guanosine + H+ in the cytosol. Phosphodiesterase (Misleading) (EC 3.1.4.52), encoded by gxl:H845_206 or sks:FCN78_13890 or zdf:AN401_00140 or salh:HMF8227_02526 or mad:HP15_p187g91 or scot:HBA18_16695.
- H2O + 2 NAD + L-Histidinol ⇌ 2 NADH + 3 H+ + L-Histidine in the cytosol. Histidinol dehydrogenase (EC 1.1.1.23), encoded by selt:BCS37_05350.
- dTDPglucose ⇌ dTDP-galactose in the cytosol. dTDPglucose 4-epimerase (EC 5.1.3.2), encoded by selt:BCS37_02715 or lsh:CAB17_02330 or magn:WV31_13015.
- Citrate ⇌ Acetate + Oxaloacetate in the cytosol. Citrate Oxaloacetate-Lyase (Forming Acetate From The Pro-S Carboxymethyl Group Of Citrate) (EC 4.1.3.6), encoded by fnc:HMPREF0946_00989 or puf:UFO1_3010 or puf:UFO1_3008 or mchi:AN480_13435.
- H2S2O3 + O-Acetyl-L-serine + trdrd ⇌ Sulfite + Acetate + H+ + L-Cysteine + trdox in the cytosol. O3-Acetyl-L-serine acetate-lyase (adding hydrogen sulfide) (EC 2.5.1.47, 2.5.1.49), encoded by selt:BCS37_01675 or selt:BCS37_10635.
- Citrate (pro-3S)-lyase (thiol form) + ATP + Acetate ⇌ Citrate (pro-3S)-lyase (acetyl form) + PPi + AMP + H+ in the cytosol. Acetate:citrate-(pro-3S)-lyase(thiol-form) ligase (AMP-forming) (EC 6.2.1.22), encoded by cbol:CGC65_03180.
- 3 H2O + NADP + H2S ⇌ NADPH + 5 H+ + Sulfite in the cytosol. Hydrogen Sulfide Nadp Oxidoreductase, no gene assigned.
- L-Cysteine + O-Succinyl-L-homoserine → Cystathionine + Succinate + H+ in the cytosol. O-Succinylhomoserine (Thiol)-Lyase (EC 2.5.1.48), encoded by selt:BCS37_01685.
- 3 Fumarate + ProtoporphyrinogenIX ⇌ 3 Succinate + Protoporphyrin in the cytosol. protoporphyrinogen oxidase (anaerobic) (EC 1.3.3.4), no gene assigned.
- 3 O2 + 6 H+ + ProtoporphyrinogenIX ⇌ 6 H2O + Protoporphyrin in the cytosol. Protoporphyrinogen oxidase (EC 1.3.3.4), no gene assigned.
- 3-Methyl-2-oxobutanoate + Lipoamide + H+ → S-(2-Methylpropionyl)-dihydrolipoamide + CO2 in the cytosol. 3-Methyl-2-Oxobutanoate:Lipoamide Oxidoreductase(Decarboxylating And Acceptor-2-Methylpropanoylating) (EC 1.2.4.4), encoded by stq:Spith_2022 or sta:STHERM_c19760.
- 2-Oxo-3-methylvalerate + H+ + Lipoamide ⇌ S-(2-Methylbutanoyl)-dihydrolipoamide + CO2 in the cytosol. 2-oxoisovalerate dehydrogenase, putative / 3-methyl-2-oxobutanoate dehydrogenase, putative / branched-chain alpha-keto acid dehydrogenase E1 alpha subunit, putative (EC 1.2.4.4), encoded by stq:Spith_2022 or sta:STHERM_c19760.
- 2-Oxobutyrate + 2-Hydroxyethyl-ThPP ⇌ 2-Aceto-2-hydroxybutanoate + TPP in the cytosol. (S)-2-Aceto-2-hydroxybutanoate pyruvate-lyase (carboxylating) (EC 2.2.1.6), encoded by selt:BCS37_09315 or ssg:Selsp_0537 or selt:BCS37_08345 or selt:BCS37_01965 or selt:BCS37_08340.
- 2-Hydroxyethyl-ThPP + Pyruvate ⇌ (2S)-2-hydroxy-2-methyl-3-oxobutanoate + TPP in the cytosol. (S)-2-Acetolactate pyruvate-lyase (carboxylating) (EC 2.2.1.6), encoded by selt:BCS37_09315 or ssg:Selsp_0537 or selt:BCS37_08345 or selt:BCS37_01965 or selt:BCS37_08340.
- Pyruvate + 2-Hydroxyethyl-ThPP ⇌ TPP + ALCTT in the cytosol. 2-Acetolactate pyruvate-lyase (carboxylating) (EC 2.2.1.6), encoded by selt:BCS37_09315 or ssg:Selsp_0537 or selt:BCS37_08345 or selt:BCS37_01965 or selt:BCS37_08340.
- D-Glucuronyl-N-acetyl-1,3-beta-D-galactosaminylproteoglycan + UDP-N-acetyl-D-galactosamine ⇌ N-Acetyl-beta-D-galactosaminyl-1,4-beta-D-glucuronyl-N-acetyl-1,3- beta-D-galactosaminylproteoglycan + UDP in the cytosol. Udp-N-Acetyl-D-Galactosamine:D-Glucuronyl-N-Acetyl-1,3-Beta-D-Galactosaminylproteoglycan Beta-1,4-N-Acetylgalactosaminyltransferase (EC 2.4.1.175), encoded by fbl:Fbal_0446.
- N-Acetyl-beta-D-galactosaminyl-(1->4)-beta-D- glucuronosylproteoglycan + UDPglucuronate ⇌ beta-D-Glucuronosyl-(1->3)-N-acetyl-beta-D-galactosaminyl-(1->4)- beta-D-glucuronosylproteoglycan + UDP in the cytosol. Alpha-D-Glucuronate:N-Acetyl-Beta-D-Galactosaminyl-(1->4)-Beta-D-Glucuronosyl-Proteoglycan 3-Beta-Glucuronosyltransferase (EC 2.4.1.226), encoded by fbl:Fbal_0446.
- D-Glc-beta-(1->4)-Glc-alpha-1-diphospho-ditrans,octacis-undecaprenol + GDP-mannose ⇌ GDP + D-Man-alpha-(1->3)-D-Glc-beta-(1->4)-D-Glc-alpha-1-diphospho-ditrans,octacis-undecaprenol in the cytosol. GDP-mannose:D-Glc-beta-(1->4)-Glc-alpha-1-diphospho-ditrans,octacis-undecaprenol 3-alpha-mannosyltransferase (EC 2.4.1.252), encoded by hmc:HYPMC_1765.
- Monocarboxylic acid amide + H2O ⇌ Carboxylic acid + NH3 in the cytosol. Monocarboxylic acid amide amidohydrolase (EC 3.5.1.4), encoded by lagg:B0E33_10030 or vei:Veis_0353.
- 1,3-Bisphospho-D-glycerate + H2O → Phosphate + H+ + 3-Phosphoglycerate in the cytosol. Acylphosphatase (EC 3.6.1.7), encoded by selt:BCS37_07065 or pecq:AD017_30410.
- 2-Dehydro-D-galactonate + NADP ⇌ 2,5-diketo-D-gluconate + NADPH + H+ in the cytosol. 2-dehydro-L-idonate:NADP+ 5-oxidoreductase (EC 1.1.1.274), encoded by halr:EFA46_003105.
- ATP + Adenylylselenate ⇌ 3'-Phosphoadenylylselenate + ADP + H+ in the cytosol. ATP:adenylylsulfate 3'-phosphotransferase (EC 2.7.1.25), encoded by gpo:GPOL_c14190 or nio:NITINOP_1277 or brk:CWS35_01960.
- H2O2 + Methanol → Formaldehyde + 2 H2O in the cytosol. Methanol Hydrogen Peroxide Oxidoreductase (EC 1.11.1.21, 1.11.1.6, 1.11.1.7), encoded by rsa:RSal33209_0845.
- H+ + Tartrate → Glycerate + CO2 in the cytosol. (R,R)-Tartrate Carboxy-Lyase (D-Glycerate-Forming) (EC 4.1.1.73), encoded by selt:BCS37_05120.
- NADH + H+ + Oxidized glutathione ⇌ NAD + 2 GSH in the cytosol. glutathione-disulfide reductase (EC 1.8.1.7), encoded by llm:llmg_2331.
- N-Acetyl-beta-D-glucosamine + ATP ⇌ 2-acetamido-2-deoxy-1-O-phosphonato-alpha-D-glucopyranose + ADP + H+ in the cytosol. ATP:N-acetyl-D-glucosamine 1-phosphotransferase (EC 2.7.1.162), encoded by mro:MROS_1678 or bic:LMTR13_00645.
- Aldoxime ⇌ R-CN + H2O in the cytosol. Acetaldehyde oxime hydro-lyase (EC 4.99.1.5), encoded by noh:G5V57_16060.
- Vitamin K + NADH + H+ ⇌ Reduced Vitamin K + NAD in the cytosol. NADH:(quinone-acceptor) oxidoreductase (EC 1.6.5.2), encoded by mhi:Mhar_2273 or nth:Nther_0880.
- H2O + Melibiose ⇌ Galactose + ALPHA-D-GLUCOSE in the cytosol. Melibiose Galactohydrolase (Glc-A), encoded by selt:BCS37_02730.
- D-Glucose + Galactose → LACT + H2O in the cytosol. B-Galactosidase (EC 3.2.1.108, 3.2.1.23), encoded by sele:ADJ74_06730.
- tRNA with a 3' cytidine + CTP ⇌ tRNA with a 3' CC + PPi + H+ in the cytosol. CTP:tRNA cytidylyltransferase (EC 2.7.7.72), encoded by selt:BCS37_09175.
- tRNA with a 3' CC + ATP ⇌ tRNA with a 3' CCA end + PPi + H+ in the cytosol. ATP:tRNA adenylyltransferase (EC 2.7.7.72), encoded by selt:BCS37_09175.
- Se-Methylselenocysteine + (5-L-Glutamyl)-peptide ⇌ 5-L-Glutamyl-Se-methylselenocysteine + Peptide in the cytosol. (5-L-Glutamyl)-Peptide:Se-Methylselenocysteine 5-Glutamyltransferase (EC 2.3.2.2), encoded by hpaz:K756_11830.
- Leukotriene C4 + H2O ⇌ LTD4 + 2-Aminoglutaric acid in the cytosol. gamma-glutamyltranspeptidase family protein (EC 2.3.2.2), encoded by hpaz:K756_11830.
- 2-Aminoglutaric acid + H+ + L-3-Cyanoalanine → gamma-Glutamyl-3-aminopropiononitrile + H2O + CO2 in the cytosol. Gamma Glutamyl Beta Aminopropiononitrile Amidohydrolase, encoded by hpaz:K756_11830.
- cellobiose 6-phoshate + H2O ⇌ beta-D-Glucose + beta-D-Glucose 6-phosphate in the cytosol. 6-Phospho-Beta-D-Glucosyl-(1->4)-D-Glucose 6-Phosphoglucohydrolase (EC 3.2.1.86), encoded by sele:ADJ74_05335 or pta:HPL003_20990.
- Purine + Ribose 1-phosphate → Nebularine + Phosphate in the cytosol. Purine-Nucleoside:Phosphate Ribosyltransferase (EC 2.4.2.1), encoded by selt:BCS37_02690 or selt:BCS37_06795.
- H2O + ATP + Selenomethionine ⇌ Se-Adenosylselenomethionine + Phosphate + PPi + H+ in the cytosol. Atp:L-Selenomethione S-Adenosyltransferase (EC 2.5.1.6), encoded by selt:BCS37_08870.
- tRNA uridine + C15812 + ATP ⇌ tRNA containing s2U + C15811 + PPi + AMP in the cytosol. [enzyme]-S-sulfanylcysteine:tRNA-uridine sulfurtransferase(ATP-hydrolysing) (EC 2.8.1.4), encoded by selt:BCS37_05715.
- Cyanoglycoside + H2O ⇌ Cyanohydrin + D-Glucose in the cytosol. Cyanoglycoside glucohydrolase (EC 3.2.1.21), encoded by lxy:O159_27230.
- Se-Adenosylselenohomocysteine + H2O ⇌ Selenohomocysteine + Adenosine in the cytosol. Se-Adenosylselenohomocysteine hydrolase (EC 3.3.1.1), encoded by selt:BCS37_05300.
- ATP + H2CO3 + Holo-[carboxylase] ⇌ Carboxybiotin-carboxyl-carrier protein + ADP + Phosphate + H+ in the cytosol. biotin carboxylase (EC 6.3.4.14), encoded by hxa:Halxa_2696.
- L-Glutamine + Chorismate → Pyruvate + L-Glutamate + H+ + ABEE in the cytosol. para-aminobenzoate synthetase component II, no gene assigned.
- 0.005 Folate + 0.005 Mn2+ + 0.005 Na+ + 0.005 Ca2+ + 0.005 K+ + 0.005 BIOT + 0.005 PAN + 0.005 Pyridoxol + 0.005 Nicotinamide + 0.005 ABEE + 0.005 Riboflavin + 0.005 Thiamin + 0.005 Co2+ + 0.005 Mg + 0.005 Fe2+ + 0.005 Cl- + 0.005 Acetyl-CoA + 0.0005 CoA + 0.0005 FAD + 0.005 NAD + 0.005 NADH + 0.005 NADP + 0.005 NADPH + 0.005 ATP + 0.005 ADP + 0.5 Phosphate + 0.005 PPi + 0.005 GTP + 0.005 GDP → Cofactor Pool in the cytosol. Cofactor Pool, no gene assigned.
- dATP + 0.5 dCTP + TTP + 0.5 dGTP + 4 ATP + H2O → DNA replication + 4 ADP + 4 Phosphate + PPi in the cytosol. DNA replication, no gene assigned.
- 1,2-Diacyl-sn-glycerol dihexadecanoyl + UDP-glucose ⇌ UDP + Monoglucosyl-1,2 dipalmitoylglycerol in the cytosol. palmitoyl-UDP-glucosyltransferase (monoglucosyl), no gene assigned.
- 0.005 Phosphatidylglycerophosphate ditetradecanoyl + 0.005 Phosphatidylglycerophosphate dihexadecanoyl + 0.005 Phosphatidylglycerol dioctadecanoyl + 0.005 Diglucosyl-1,2 dipalmitoylglycerol + 0.005 Diglucosyl-1,2 dimyristoylglycerol + 0.005 Monoglucosyl-1,2 dipalmitoylglycerol + 0.005 Monoglucosyl-1,2 dimyristoylglycerol → Lipid in the cytosol. Lipid composition, no gene assigned.
- UDP-glucose + Monoglucosyl-1,2 dipalmitoylglycerol ⇌ UDP + Diglucosyl-1,2 dipalmitoylglycerol in the cytosol. palmitoyl-UDP-glucosyltransferase (diglucosyl), no gene assigned.
- H2O [extracellular] + ATP [cytosol] + 2 K+ [extracellular] + 3 Na+ [extracellular] ⇌ ADP [cytosol] + Phosphate [cytosol] + H+ [cytosol] + 2 K+ [cytosol] + 3 Na+ [cytosol]. Sodium Pump (EC 3.6.3.9, 7.2.2.l), no gene assigned.
- ATP + 1,2-Diacyl-sn-glycerol dihexadecanoyl ⇌ 1,2-dihexadecanoyl-sn-glycerol 3-phosphate + ADP in the cytosol. diacylglycerol kinase (n-C16:0) (EC 2.7.1.107), no gene assigned.
- CTP + 1,2-dihexadecanoyl-sn-glycerol 3-phosphate ⇌ PPi + H+ + CDP-1,2-dihexadecanoylglycerol in the cytosol. CDP-diacylglycerol synthetase (n-C16:0) (EC 2.7.7.41), no gene assigned.
- CDP-1,2-dihexadecanoylglycerol + Glycerol-3-phosphate ⇌ CMP + Phosphatidylglycerophosphate dihexadecanoyl in the cytosol. Phosphatidylglycerol synthase (n-C16:0) (EC 2.7.8.5), no gene assigned.
- H2O + 1,2-dihexadecanoyl-sn-glycerol 3-phosphate ⇌ H+ + Palmitate + 2-hexadecanoyl-sn-glycerol 3-phosphate in the cytosol. Phospholipase A1 (phosphatidate, n-C16:0) (periplasm) (EC 3.1.1.32), no gene assigned.
- 2-hexadecanoyl-sn-glycerol 3-phosphate + H2O ⇌ 2 H+ + Glycerol-3-phosphate + Palmitate in the cytosol. Lysophospholipase L2 (2-acylglycerophosphotidate, n-C16:0) (EC 3.1.1.5), no gene assigned.
- Glycerol-3-phosphate + Myristoyl-ACP ⇌ ACP + 1-tetradecanoyl-sn-glycerol 3-phosphate in the cytosol. glycerol-3-phosphate acyltransferase (C14:0) (EC 2.3.1.15), no gene assigned.
- 1-tetradecanoyl-sn-glycerol 3-phosphate + H+ + Myristoyl-ACP ⇌ 1,2-ditetradecanoyl-sn-glycerol 3-phosphate + ACP in the cytosol. 1-tetradecanoyl-sn-glycerol 3-phosphate O-acyltransferase (n-C14:0) (EC 2.3.1.51), no gene assigned.
- CTP + 1,2-ditetradecanoyl-sn-glycerol 3-phosphate ⇌ CDP-1,2-ditetradecanoylglycerol + PPi + H+ in the cytosol. CDP-diacylglycerol synthetase (n-C14:0) (EC 2.7.7.41), no gene assigned.
- Glycerol-3-phosphate + CDP-1,2-ditetradecanoylglycerol ⇌ CMP + Phosphatidylglycerophosphate ditetradecanoyl in the cytosol. Phosphatidylglycerol synthase (n-C14:0) (EC 2.7.8.5), no gene assigned.
- ATP + 1,2-Diacyl-sn-glycerol ditetradecanoyl ⇌ ADP + 1,2-ditetradecanoyl-sn-glycerol 3-phosphate in the cytosol. diacylglycerol kinase (n-C14:0) (EC 2.7.1.107), no gene assigned.
- H2O + 2-octadecanoyl-sn-glycerol 3-phosphate ⇌ 2 H+ + Glycerol-3-phosphate + ocdca in the cytosol. Lysophospholipase L2 (2-acylglycerophosphotidate, n-C18:0) (EC 3.1.1.5), no gene assigned.
- 1,2-dioctadecanoyl-sn-glycerol 3-phosphate + H2O ⇌ ocdca + 2-octadecanoyl-sn-glycerol 3-phosphate + H+ in the cytosol. Phospholipase A1 (phosphatidate, n-C18:0) (periplasm) (EC 3.1.1.32), no gene assigned.
- 1,2-Diacyl-sn-glycerol ditetradecanoyl + UDP-glucose ⇌ UDP + Monoglucosyl-1,2 dimyristoylglycerol in the cytosol. myristoyl-UDP-glucosyltransferase (monoglucosyl), no gene assigned.
- UDP-glucose + Monoglucosyl-1,2 dimyristoylglycerol ⇌ UDP + Diglucosyl-1,2 dimyristoylglycerol in the cytosol. myristoyl-UDP-glucosyltransferase (diglucosyl), no gene assigned.
- 3 H2O + 3 NADPH + Selenide ⇌ 3 NADP + 10 H+ + Selenite in the cytosol. Hydrogen selenide:NADP+ oxidoreductase (EC 1.8.1.2), no gene assigned.
- 0.5 CTP + 0.5 UTP + 2 ATP + 0.5 GTP + H2O → RNA transcription + 2 ADP + 2 Phosphate + PPi in the cytosol. RNA transcription, no gene assigned.
- O2 + 4 H+ + 4 Cytochrome c2+ ⇌ 2 H2O + 4 Cytochrome c3+ in the cytosol. Cytochrome C Oxidase (EC 1.7.2.1, 1.9.3.1), encoded by hhy:Halhy_4875.
- H2O + Nitrite + 2 Cytochrome c3+ ⇌ Nitrate + 3 H+ + 2 Cytochrome c2+ in the cytosol. Nitrite:(acceptor) oxidoreductase (EC 1.7.99.4), encoded by mtu:Rv1736c or selt:BCS37_10515 or selt:BCS37_10525 or selt:BCS37_10530.
- 15 NADPH + Acetyl-CoA + 22 H+ + 8 Malonyl-CoA ⇌ octadecenoate + 7 H2O + 15 NADP + 9 CoA + 8 CO2 in the cytosol. b-ketoacyl synthetase (n-C18:1), no gene assigned.
- 8 H2O + ATP + 8 NAD + 9 CoA + 7 FAD + octadecenoate ⇌ 8 NADH + PPi + AMP + 9 Acetyl-CoA + 9 H+ + 7 FADH2 in the cytosol. Fatty acid oxidation (octadecenoate), no gene assigned.
- 14 NADPH + Acetyl-CoA + 20 H+ + 7 Malonyl-CoA → 6 H2O + 14 NADP + 8 CoA + 7 CO2 + Palmitate in the cytosol. B-Ketoacyl Synthetase (Palmitate, N-C16:0), no gene assigned.
- 16 NADPH + Acetyl-CoA + 23 H+ + 8 Malonyl-CoA → 7 H2O + 16 NADP + 9 CoA + 8 CO2 + ocdca in the cytosol. B-Ketoacyl Synthetase (Octadecanoate), no gene assigned.
- 2 Phosphatidylglycerol dioctadecanoyl ⇌ cardiolipin tetraoctadecanoyl + Glycerol in the cytosol. cardiolipin synthase (periplasmic, n-C18:0), no gene assigned.
- ATP + Glycerol ⇌ ADP + H+ + DL-Glyceryl 1-phosphate in the cytosol. GLYCEROL-KIN-RXN, no gene assigned.
- cardiolipin tetraoctadecanoyl + H2O ⇌ 1,2-dioctadecanoyl-sn-glycerol 3-phosphate + Phosphatidylglycerol dioctadecanoyl in the cytosol. cardiolipin hydrolase (periplasm, n-C18:0), no gene assigned.

Genes: psf:PSE_3210, selt:BCS37_07125, selt:BCS37_09895, selt:BCS37_11285, selt:BCS37_03280, geb:GM18_4175, bfz:BAU07_15440, maes:Ga0123461_0180, gim:F1728_12740, selt:BCS37_06060, selt:BCS37_09890, glo:Glov_3271, selt:BCS37_02465, selt:BCS37_09445, sri:SELR_04350, pof:GS400_19725, selo:AXE86_00325, aar:Acear_1587, bce:BC5234, bsd:BLASA_5066, cpo:COPRO5265_1143, selt:BCS37_04495, selt:BCS37_06265, selt:BCS37_08390, pmw:B2K_07785, sgy:Sgly_0529, cth:Cthe_0605, cpo:COPRO5265_0933, atm:ANT_22050, barc:AOA65_1904, sele:ADJ74_01850, kst:KSMBR1_2007, swo:Swol_0902, dat:HRM2_10850, selt:BCS37_03805, mfo:Metfor_1479, selt:BCS37_04935, selt:BCS37_04930, blag:BLTE_12920, dar:Daro_1203, drs:DEHRE_09560, pprf:DPRO_1663, hyo:NNO_1164, azz:DEW08_19450, stha:NCTC11429_05170, bsto:C0V70_14585, afl:Aflv_1936, bsed:DN745_08300, mmh:Mmah_1021, abas:ACPOL_1579, pseg:D3H65_14115, lsd:EMK97_18055, psuu:Psuf_074940, sele:ADJ74_01865, dao:Desac_1272, btho:Btheta7330_02882, selt:BCS37_05350, selt:BCS37_02715, lsh:CAB17_02330, magn:WV31_13015, fnc:HMPREF0946_00989, puf:UFO1_3010, puf:UFO1_3008, mchi:AN480_13435, selt:BCS37_01685, stq:Spith_2022, sta:STHERM_c19760, selt:BCS37_09315, ssg:Selsp_0537, selt:BCS37_08345, selt:BCS37_01965, selt:BCS37_08340, fbl:Fbal_0446, gxl:H845_206, sks:FCN78_13890, zdf:AN401_00140, salh:HMF8227_02526, mad:HP15_p187g91, scot:HBA18_16695, hmc:HYPMC_1765, hhy:Halhy_4875, lagg:B0E33_10030, vei:Veis_0353, selt:BCS37_01675, selt:BCS37_10635, selt:BCS37_07065, pecq:AD017_30410, halr:EFA46_003105, gpo:GPOL_c14190, nio:NITINOP_1277, brk:CWS35_01960, rsa:RSal33209_0845, cbol:CGC65_03180, selt:BCS37_05120, llm:llmg_2331, mro:MROS_1678, bic:LMTR13_00645, mtu:Rv1736c, selt:BCS37_10515, selt:BCS37_10525, selt:BCS37_10530, selt:BCS37_01175, selt:BCS37_01190, sele:ADJ74_05125, selt:BCS37_01185, noh:G5V57_16060, mhi:Mhar_2273, nth:Nther_0880, selt:BCS37_02730, selt:BCS37_09175, hpaz:K756_11830, sele:ADJ74_05335, pta:HPL003_20990, selt:BCS37_02690, selt:BCS37_06795, selt:BCS37_08870, sele:ADJ74_06730, selt:BCS37_05715, lxy:O159_27230, selt:BCS37_05300, selt:BCS37_03345, hxa:Halxa_2696